One subsystem of nies144 (asaldivar93/haematococcus_lacustris), a genome-scale metabolic model of an organism or community that the file does not name: 12 reactions and 3 genes.

1. acetyl-CoA carboxylase (biotin-dependent), EC 6.4.1.2
   Acetyl-CoA + Carboxybiotin-carboxyl-carrier protein <=> Holo-[carboxylase] + Malonyl-CoA  (chloroplast)
   Genes: GFH05933.1

2. malonyl-CoA:[acyl-carrier-protein] S-malonyltransferase, EC 2.3.1.-, 2.3.1.0, 2.3.1.39
   acyl carrier protein + Malonyl-CoA <=> CoA + Malonyl-[acyl-carrier protein]  (chloroplast)
   Genes: GFH10414.1

3. stearoyl-[acyl-carrier-protein] delta9-desaturase ((9Z)-n-C18:1)
   2 Reduced ferredoxin + 2 H+ + O2 + Octadecanoyl-ACP (n-C18:0ACP) => 2 Oxidized ferredoxin + 2 H2O + cis-octadec-9-enoyl-[acyl-carrier protein] ((9Z)-n-C18:1)  (chloroplast)
   Genes: GFH27875.1 or GFH27875.1

4. enoyl-[acyl-carrier-protein] reductase (NADPH) (n-C10:0), EC 2.3.1.86
   H+ + NADPH + trans-Dec-2-enoyl-[acyl-carrier protein] => Decanoyl-ACP (n-C10:0ACP) + NADP+  (chloroplast)

5. enoyl-[acyl-carrier-protein] reductase (NADPH) (n-C12:0), EC 2.3.1.86
   H+ + NADPH + trans-Dodec-2-enoyl-[acyl-carrier protein] => Dodecanoyl-ACP (n-C12:0ACP) + NADP+  (chloroplast)

6. enoyl-[acyl-carrier-protein] reductase (NADPH) (n-C14:0), EC 2.3.1.86
   H+ + NADPH + trans-Tetradec-2-enoyl-[acyl-carrier protein] => Myristoyl-ACP (n-C14:0ACP) + NADP+  (chloroplast)

7. enoyl-[acyl-carrier-protein] reductase (NADPH) (n-C16:0), EC 1.3.1.10
   H+ + NADPH + trans-Hexadec-2-enoyl-[acyl-carrier protein] => NADP+ + Palmitoyl-ACP (n-C16:0ACP)  (chloroplast)

8. acyl-[acyl-carrier-protein] delta9-desaturase ((9Z)-n-C16:1)
   2 Reduced ferredoxin + 2 H+ + O2 + Palmitoyl-ACP (n-C16:0ACP) => 2 Oxidized ferredoxin + 2 H2O + cis-hexadec-9-enoyl-[acyl-carrier protein] ((9Z)-n-C16:1)  (chloroplast)
   Genes: GFH27875.1 or GFH27875.1

9. enoyl-[acyl-carrier-protein] reductase (NADPH) ((11Z)-n-C18:1), EC 1.3.1.10
   H+ + NADPH + trans-3-cis-11-vacceoyl-[acyl-carrier protein] => NADP+ + cis-octadec-11-enoyl-[acyl-carrier protein] ((11Z)-n-C18:1)  (chloroplast)

10. enoyl-[acyl-carrier-protein] reductase (NADPH) (n-C4:0), EC 2.3.1.86
   But-2-enoyl-[acyl-carrier protein] + H+ + NADPH => Butyryl-ACP (n-C4:0ACP) + NADP+  (chloroplast)

11. enoyl-[acyl-carrier-protein] reductase (NADPH) (n-C6:0), EC 2.3.1.86
   H+ + NADPH + trans-Hex-2-enoyl-[acyl-carrier protein] => Hexanoyl-ACP (n-C6:0ACP) + NADP+  (chloroplast)

12. enoyl-[acyl-carrier-protein] reductase (NADPH) (n-C8:0), EC 2.3.1.86
   H+ + NADPH + trans-Oct-2-enoyl-[acyl-carrier protein] => NADP+ + Octanoyl-ACP (n-C8:0ACP)  (chloroplast)

Genes: GFH05933.1, GFH27875.1, GFH10414.1

Subsystem: G_Fatty acid biosynthesis